A KEGG organism pathway
Organism: Diaphorobacter sp. JS3051 (Prokaryotes > Bacteria > Betaproteobacteria > Diaphorobacter)
The steps and any description are KEGG's general ones. This genome's genes are matched to them by orthology.
Only part of this genome's gene assignments is listed here.

[Reaction sequence 1 (genes listed for only part of it)]
1. Pimeloyl-[acyl-carrier protein] => 8-Amino-7-oxononanoate. Pimeloyl-[acyl-carrier protein] + L-Alanine <=> 8-Amino-7-oxononanoate + Acyl-carrier protein + CO2 (R10124, EC 2.3.1.47). Catalysed by 8-amino-7-oxononanoate synthase: bioF (I3K84_07985).
2. New starting compound: Pimeloyl-CoA => 8-Amino-7-oxononanoate. Pimeloyl-CoA + L-Alanine <=> 8-Amino-7-oxononanoate + CoA + CO2 (R03210, EC 2.3.1.47). Catalysed by 8-amino-7-oxononanoate synthase: bioF.
3. 8-Amino-7-oxononanoate => 7,8-Diaminononanoate. Reaction R03231.
4. 7,8-Diaminononanoate => Dethiobiotin. ATP + 7,8-Diaminononanoate + CO2 <=> ADP + Orthophosphate + Dethiobiotin (R03182, EC 6.3.3.3). Catalysed by dethiobiotin synthetase: bioD (I3K84_07980).
5. Dethiobiotin => Biotin. Dethiobiotin + Sulfur donor + 2 S-Adenosyl-L-methionine + 2 e- + 2 H+ <=> Biotin + 2 L-Methionine + 2 5'-Deoxyadenosine (R01078, EC 2.8.1.6). Catalysed by biotin synthase: bioB (I3K84_03705).

[Reaction sequence 2 (genes listed for only part of it)]
1. Malonyl-[acyl-carrier protein] => Malonyl-[acp] methyl ester. Reaction R09543.
2. Malonyl-[acp] methyl ester => 3-Ketoglutaryl-[acp] methyl ester. Malonyl-[acp] methyl ester + Malonyl-[acyl-carrier protein] <=> 3-Ketoglutaryl-[acp] methyl ester + CO2 + Acyl-carrier protein (R10115, EC 2.3.1.41). Catalysed by 3-oxoacyl-[acyl-carrier-protein] synthase I: fabB (I3K84_10400).
3. 3-Ketoglutaryl-[acp] methyl ester => 3-Hydroxyglutaryl-[acp] methyl ester. 3-Ketoglutaryl-[acp] methyl ester + NADPH + H+ <=> 3-Hydroxyglutaryl-[acp] methyl ester + NADP+ (R10116, EC 1.1.1.100). Catalysed by 3-oxoacyl-[acyl-carrier protein] reductase: I3K84_07665.
4. 3-Hydroxyglutaryl-[acp] methyl ester => Enoylglutaryl-[acp] methyl ester. 3-Hydroxyglutaryl-[acp] methyl ester <=> Enoylglutaryl-[acp] methyl ester + H2O (R10117, EC 4.2.1.59). Catalysed by 3-hydroxyacyl-[acyl-carrier-protein] dehydratase: fabZ (I3K84_06390).
5. Enoylglutaryl-[acp] methyl ester => Glutaryl-[acp] methyl ester. Enoylglutaryl-[acp] methyl ester + NADPH + H+ <=> Glutaryl-[acp] methyl ester + NADP+ (R10118, EC 1.3.1.10). Catalysed by enoyl-[acyl-carrier protein] reductase I: fabI (I3K84_02985).
6. Glutaryl-[acp] methyl ester => 3-Ketopimeloyl-[acp] methyl ester. Glutaryl-[acp] methyl ester + Malonyl-[acyl-carrier protein] <=> 3-Ketopimeloyl-[acp] methyl ester + CO2 + Acyl-carrier protein (R10119, EC 2.3.1.41). Catalysed by 3-oxoacyl-[acyl-carrier-protein] synthase I: fabB.
7. 3-Ketopimeloyl-[acp] methyl ester => 3-Hydroxypimeloyl-[acp] methyl ester. 3-Ketopimeloyl-[acp] methyl ester + NADPH + H+ <=> 3-Hydroxypimeloyl-[acp] methyl ester + NADP+ (R10120, EC 1.1.1.100). Catalysed by 3-oxoacyl-[acyl-carrier protein] reductase: I3K84_07665.
8. 3-Hydroxypimeloyl-[acp] methyl ester => Enoylpimeloyl-[acp] methyl ester. 3-Hydroxypimeloyl-[acp] methyl ester <=> Enoylpimeloyl-[acp] methyl ester + H2O (R10121, EC 4.2.1.59). Catalysed by 3-hydroxyacyl-[acyl-carrier-protein] dehydratase: fabZ.
9. Enoylpimeloyl-[acp] methyl ester => Pimeloyl-[acyl-carrier protein] methyl ester. Enoylpimeloyl-[acp] methyl ester + NADPH + H+ <=> Pimeloyl-[acyl-carrier protein] methyl ester + NADP+ (R10122, EC 1.3.1.10). Catalysed by enoyl-[acyl-carrier protein] reductase I: fabI.
10. Pimeloyl-[acyl-carrier protein] methyl ester => Pimeloyl-[acyl-carrier protein]. Reaction R09725.

[Further reactions]
* 8-Amino-7-(carboxyamino)nonanoate => Dethiobiotin. 8-Amino-7-(carboxyamino)nonanoate + ATP <=> Dethiobiotin + ADP + Orthophosphate (R12934, EC 6.3.3.3). Catalysed by dethiobiotin synthetase: bioD.

This pathway is Biotin metabolism - Diaphorobacter sp. JS3051.
KEGG pathway dis00780
Class: Metabolism > Metabolism of cofactors and vitamins

[Modules complete in this genome]
* Biotin biosynthesis, pimeloyl-ACP/CoA => biotin (M00123)
